Limosilactobacillus_mucosae_MAG_02_testmultiplegenomes (TheMEMOLab/SalmonMicrobialGenomeAtlas_SMGA): Methane metabolism
Organism: Limosilactobacillus mucosae
3 reactions.
The model file names no subsystems; reactions are grouped by the subsystem or pathway that their identifiers have in BiGG, VMH, KEGG or MetaCyc, so a group may be only a fragment of its pathway.

1. ATP D fructose 6 phosphate 1 phosphotransferase, EC 2.7.1.11
   ATP + D-Fructose 6-phosphate → H+ + ADP + D-Fructose 1,6-bisphosphate  (cytosol)
   Genes: unknown gene

2. D fructose 1 6 bisphosphate D glyceraldehyde 3 phosphate lyase glycerone phosphate forming, EC 4.1.2.13
   D-Fructose 1,6-bisphosphate → Dihydroxyacetone phosphate + Glyceraldehyde 3-phosphate  (cytosol)
   Genes: unknown gene

3. S hydroxymethylglutathione synthase, EC 4.4.1.22
   Reduced glutathione + Formaldehyde ⇌ Hydroxymethylglutathione  (cytosol)
   Genes: unknown gene